Fatty acid biosynthesis (lumped) in an organism or community that the file does not name
Subsystem of iAB965 (AJBones/PhD-Models), a genome-scale metabolic model of an organism or community that the file does not name. It holds 9 reactions.

1. N/A (C140)
   Acetyl-[acyl-carrier protein] + 18 H+ + 6 Malonyl-[acyl-carrier protein] + 12 NADPH -> 6 Acyl-carrier protein + 6 CO2 + 6 H2O + Tetradecanoyl-[acp] + 12 NADP+  (cytoplasm)

2. N/A (AGAT2_CB)
   1-Acyl-sn-glycerol 3-phosphate + 0.12 N/A + 0.05 N/A + 0.19 N/A + 0.03 Tetradecanoyl-[acp] + 0.04 N/A + 0.54 Hexadecanoyl-[acp] + 0.03 Octadecanoyl-[acyl-carrier protein] -> Acyl-carrier protein + Phosphatidate  (cytoplasm)

3. N/A (GAT1_CB)
   0.12 N/A + 0.05 N/A + Glycerol 3-phosphate + 0.19 N/A + 0.03 Tetradecanoyl-[acp] + 0.04 N/A + 0.54 Hexadecanoyl-[acp] + 0.03 Octadecanoyl-[acyl-carrier protein] -> 1-Acyl-sn-glycerol 3-phosphate + Acyl-carrier protein  (cytoplasm)

4. N/A (C160)
   Acetyl-[acyl-carrier protein] + 21 H+ + 7 Malonyl-[acyl-carrier protein] + 14 NADPH -> 7 Acyl-carrier protein + 7 CO2 + 7 H2O + 14 NADP+ + Hexadecanoyl-[acp]  (cytoplasm)

5. N/A (C161)
   Acetyl-[acyl-carrier protein] + 20 H+ + 7 Malonyl-[acyl-carrier protein] + 13 NADPH -> 7 Acyl-carrier protein + 7 CO2 + 7 H2O + N/A + 13 NADP+  (cytoplasm)

6. N/A (C17CYC)
   S-Adenosyl-L-methionine + N/A -> S-Adenosyl-L-homocysteine + N/A + H+  (cytoplasm)

7. N/A (C180)
   Acetyl-[acyl-carrier protein] + 24 H+ + 8 Malonyl-[acyl-carrier protein] + 16 NADPH -> 8 Acyl-carrier protein + 8 CO2 + 8 H2O + 16 NADP+ + Octadecanoyl-[acyl-carrier protein]  (cytoplasm)

8. N/A (C181)
   Acetyl-[acyl-carrier protein] + 23 H+ + 8 Malonyl-[acyl-carrier protein] + 15 NADPH -> 8 Acyl-carrier protein + 8 CO2 + 8 H2O + 15 NADP+ + N/A  (cytoplasm)

9. N/A (C197CYC)
   S-Adenosyl-L-methionine + N/A -> S-Adenosyl-L-homocysteine + N/A + H+  (cytoplasm)